A KEGG organism pathway
Organism: Labrenzia sp. CP4 (Prokaryotes > Bacteria > Alphaproteobacteria > Labrenzia)
Genes are placed on KEGG's reference pathway by orthology. The organism may not use every step.
Only part of this genome's gene assignments is listed here.

Reaction sequence 1 (genes listed for only part of it):
1) Acetyl-CoA => Malonyl-CoA. ATP + Acetyl-CoA + HCO3- <=> ADP + Orthophosphate + Malonyl-CoA (R00742, EC 6.4.1.2). Catalysed by acetyl-CoA carboxylase, biotin carboxylase subunit: ACP90_13485; acetyl-CoA carboxylase carboxyl transferase subunit alpha: ACP90_02595; acetyl-CoA carboxylase carboxyl transferase subunit beta: ACP90_00695; acetyl-CoA carboxylase biotin carboxyl carrier protein: ACP90_13490.
2) Malonyl-CoA => 3-Oxopropanoate. Reaction R00740.
3) 3-Oxopropanoate => 3-Hydroxypropanoate. Reaction R09289.
4) 3-Hydroxypropanoate => 3-Hydroxypropionyl-CoA. Reaction R09286.
5) 3-Hydroxypropionyl-CoA => Propenoyl-CoA. Reaction R03045.
6) Propenoyl-CoA => Propanoyl-CoA. Reaction R00919.
7) Propanoyl-CoA => (S)-Methylmalonyl-CoA. Reaction R01859.
8) (S)-Methylmalonyl-CoA => (R)-Methylmalonyl-CoA. (R)-Methylmalonyl-CoA <=> (S)-Methylmalonyl-CoA (R02765, EC 5.1.99.1). Catalysed by methylmalonyl-CoA/ethylmalonyl-CoA epimerase: ACP90_13755.
9) (R)-Methylmalonyl-CoA <=> Succinyl-CoA (R00833, EC 5.4.99.2). Catalysed by methylmalonyl-CoA mutase: ACP90_11655, ACP90_11660.
10) Succinyl-CoA => Succinate. Reaction R00406.
11) Succinate <=> Fumarate. Quinone + Succinate <=> Hydroquinone + Fumarate (R02164, EC 1.3.5.1). Catalysed by succinate dehydrogenase flavoprotein subunit: ACP90_25745; succinate dehydrogenase iron-sulfur subunit: ACP90_25735; succinate dehydrogenase cytochrome b subunit: ACP90_25755; succinate dehydrogenase membrane anchor subunit: ACP90_25750.
12) Fumarate <=> (S)-Malate. (S)-Malate <=> Fumarate + H2O (R01082, EC 4.2.1.2). Catalysed by fumarate hydratase, class I: ACP90_16245; fumarate hydratase, class II: fumC (ACP90_13955).
13) (S)-Malate => L-Malyl-CoA. Reaction R00406.
14) L-Malyl-CoA <=> Acetyl-CoA + Glyoxylate (R00473, EC 4.1.3.24). Catalysed by malyl-CoA/(S)-citramalyl-CoA lyase: ACP90_14745.
15) From the product of step 6: Propanoyl-CoA => L-erythro-3-Methylmalyl-CoA. Propanoyl-CoA + Glyoxylate <=> L-erythro-3-Methylmalyl-CoA (R00934, EC 4.1.3.24). Catalysed by malyl-CoA/(S)-citramalyl-CoA lyase: ACP90_14745.
16) L-erythro-3-Methylmalyl-CoA => 2-Methylfumaryl-CoA. L-erythro-3-Methylmalyl-CoA <=> 2-Methylfumaryl-CoA + H2O (R05076, EC 4.2.1.148). Catalysed by 2-methylfumaryl-CoA hydratase: ACP90_02630.
17) 2-Methylfumaryl-CoA => 3-Methylfumaryl-CoA. Reaction R09283.
18) 3-Methylfumaryl-CoA => (3S)-Citramalyl-CoA. 3-Methylfumaryl-CoA + H2O <=> (3S)-Citramalyl-CoA (R09282, EC 4.2.1.153). Catalysed by 3-methylfumaryl-CoA hydratase: ACP90_10505.
19) (3S)-Citramalyl-CoA <=> Acetyl-CoA + Pyruvate (R00237, EC 4.1.3.25). Catalysed by malyl-CoA/(S)-citramalyl-CoA lyase: ACP90_14745.

Reaction sequence 2 (genes listed for only part of it):
1) Acetyl-CoA => Pyruvate. Reaction R01196 or R10866.
2) Pyruvate => Phosphoenolpyruvate. ATP + Pyruvate + Orthophosphate <=> AMP + Phosphoenolpyruvate + Diphosphate (R00206, EC 2.7.9.1). Catalysed by pyruvate, orthophosphate dikinase: ACP90_12020.
3) Phosphoenolpyruvate => Oxaloacetate. Reaction R00345.
* Alternative to steps 2-3: Pyruvate => Oxaloacetate. ATP + Pyruvate + HCO3- <=> ADP + Orthophosphate + Oxaloacetate (R00344, EC 6.4.1.1). Catalysed by pyruvate carboxylase: ACP90_01645.
4) Oxaloacetate => (S)-Malate. (S)-Malate + NAD+ <=> Oxaloacetate + NADH + H+ (R00342, EC 1.1.1.37). Catalysed by malate dehydrogenase: ACP90_25650.
5) (S)-Malate <=> Fumarate. Reaction R01082 (ACP90_16245, fumC), as in step 12 of reaction sequence 1.
6) Fumarate <=> Succinate. Reaction R02164 (ACP90_25745, ACP90_25735, ACP90_25755, ACP90_25750), as in step 11 of reaction sequence 1.
7) Succinate => Succinyl-CoA. ATP + Succinate + CoA <=> ADP + Orthophosphate + Succinyl-CoA (R00405, EC 6.2.1.5). Catalysed by succinyl-CoA synthetase alpha subunit: ACP90_25635; succinyl-CoA synthetase beta subunit: sucC (ACP90_25645).
8) Succinyl-CoA => 2-Oxoglutarate. Reaction R01197.
9) 2-Oxoglutarate => Isocitrate. Isocitrate + NADP+ <=> 2-Oxoglutarate + CO2 + NADPH + H+ (R00267, EC 1.1.1.42). Catalysed by isocitrate dehydrogenase: ACP90_10870, ACP90_10945.
10) Isocitrate => cis-Aconitate. Isocitrate <=> cis-Aconitate + H2O (R01900, EC 4.2.1.3). Catalysed by aconitate hydratase: ACP90_02310; aconitate hydratase 2 / 2-methylisocitrate dehydratase: ACP90_02315.
11) cis-Aconitate => Citrate. Citrate <=> cis-Aconitate + H2O (R01325, EC 4.2.1.3). Catalysed by aconitate hydratase: ACP90_02310; aconitate hydratase 2 / 2-methylisocitrate dehydratase: ACP90_02315.
12) Citrate => (3S)-Citryl-CoA. Reaction R01322.
13) (3S)-Citryl-CoA => Oxaloacetate + Acetyl-CoA. Reaction R00354.

Further reactions:
* Acetoacetyl-CoA => Acetyl-CoA. 2 Acetyl-CoA <=> CoA + Acetoacetyl-CoA (R00238, EC 2.3.1.9). Catalysed by acetyl-CoA C-acetyltransferase: ACP90_00025, ACP90_01510, ACP90_21650.
* Formate + Tetrahydrofolate => 10-Formyltetrahydrofolate. Tetrahydrofolate + Formate + ATP <=> ADP + Orthophosphate + 10-Formyltetrahydrofolate (R00943, EC 6.3.4.3). Catalysed by formate--tetrahydrofolate ligase: ACP90_17720.
* 10-Formyltetrahydrofolate => 5,10-Methenyltetrahydrofolate. 5,10-Methenyltetrahydrofolate + H2O <=> 10-Formyltetrahydrofolate + H+ (R01655, EC 3.5.4.9). Catalysed by methylenetetrahydrofolate dehydrogenase (NADP+) / methenyltetrahydrofolate cyclohydrolase: ACP90_16185.
* 5,10-Methenyltetrahydrofolate => 5,10-Methylenetetrahydrofolate. 5,10-Methylenetetrahydrofolate + NADP+ <=> 5,10-Methenyltetrahydrofolate + NADPH (R01220, EC 1.5.1.5). Catalysed by methylenetetrahydrofolate dehydrogenase (NADP+) / methenyltetrahydrofolate cyclohydrolase: ACP90_16185.
* 5,10-Methylenetetrahydrofolate => 5-Methyltetrahydrofolate. 5-Methyltetrahydrofolate + NAD+ <=> 5,10-Methylenetetrahydrofolate + NADH + H+ (R07168, EC 1.5.1.54). Catalysed by methylenetetrahydrofolate reductase (NADH): ACP90_11350, ACP90_17750.
* Acetyl phosphate <=> Acetate. ATP + Acetate <=> ADP + Acetyl phosphate (R00315, EC 2.7.2.1). Catalysed by acetate kinase: ACP90_24390.
* Acetate => Acetyl-CoA. ATP + Acetate + CoA <=> AMP + Diphosphate + Acetyl-CoA (R00235, EC 6.2.1.1). Catalysed by acetyl-CoA synthetase: ACP90_00985, ACP90_02520, ACP90_03090.

This pathway is Carbon fixation pathways in prokaryotes - Labrenzia sp. CP4.
KEGG pathway lap00720
Class: Metabolism > Energy metabolism
